Pathway: Vancomycin resistance - Vibrio cholerae O27 10432-62
KEGG pathway vcz01502
Organism: Vibrio cholerae O27 10432-62 (Prokaryotes > Bacteria > other Gammaproteobacteria > Vibrio)
Projected from a reference pathway through KEGG orthologs, so not all of it need apply to this organism.
Class: Human Diseases > Drug resistance: antimicrobial

Genes:
- VAB027_590: D-alanine--D-alanine ligase family protein [K01921; EC 6.3.2.4]
- alr (VAB027_3461): alanine racemase [K01775; EC 5.1.1.1]
- murF (VAB027_3032): UDP-N-acetylmuramoyl-tripeptide--D-alanyl-D-alanine ligase family protein [K01929; EC 6.3.2.10]
- mraY (VAB027_3031): phospho-N-acetylmuramoyl-pentapeptide-transferase [K01000; EC 2.7.8.13]
- murG (VAB027_3028): undecaprenyldiphospho-muramoylpentapeptide beta-N-acetylglucosaminyltransferase [K02563; EC 2.4.1.227]
